ModelinRefCondition_udpgal_c (bgoli/cbmpy-dev): Arginine and proline metabolism
Organism: an organism or community that the file does not name
34 reactions.
The model file names no subsystems; reactions are grouped by the subsystem or pathway that their identifiers have in BiGG, VMH, KEGG or MetaCyc, so a group may be only a fragment of its pathway.

- 2 H+ + NADPH + L-1-Pyrroline-3-hydroxy-5-carboxylate ⇌ NADP+ + trans-4-Hydroxy-L-proline in the cytosol. L-hydroxyproline reductase (NADP) (EC 1.5.1.12, 1.5.1.2), no gene assigned.
- 2 H+ + NADH + L-1-Pyrroline-3-hydroxy-5-carboxylate ⇌ NAD+ + trans-4-Hydroxy-L-proline in the cytosol. L-hydroxyproline reductase (NAD) (EC 1.5.1.12, 1.5.1.2), no gene assigned.
- O2 + L-Proline + 2-Oxoglutarate ⇌ Succinate + CO2 + trans-4-Hydroxy-L-proline in the cytosol. L-Proline,2-oxoglutarate:oxygen oxidoreductase (4-hydroxylating) (ER) (EC 1.14.11, 1.14.11.2), no gene assigned.
- ATP + CO2 + Ammonium → ADP + 2 H+ + Carbamoyl phosphate in the cytosol. Carbamate kinase, no gene assigned.
- Carbamoyl phosphate + Ornithine ⇌ H+ + Phosphate + L-Citrulline in the cytosol. ornithine carbamoyltransferase (EC 2.1.3.3), no gene assigned.
- ATP + L-Aspartate + L-Citrulline → H+ + Diphosphate + AMP + N(omega)-(L-Arginino)succinate in the cytosol. argininosuccinate synthase (EC 6.3.4.5), no gene assigned.
- N(omega)-(L-Arginino)succinate ⇌ Fumarate + L-Arginine in the cytosol. argininosuccinate lyase (EC 4.3.2.1), no gene assigned.
- H+ + L-Arginine → CO2 + Agmatine in the cytosol. arginine decarboxylase (EC 4.1.1.19), no gene assigned.
- H2O + Agmatine → Putrescine + Urea in the cytosol. agmatinase (EC 3.5.3.11), no gene assigned.
- Putrescine + S-Adenosylmethioninamine → H+ + 5-Methylthioadenosine + Spermidine in the cytosol. spermidine synthase (EC 2.5.1.16), no gene assigned.
- Phosphate + 5-Methylthioadenosine → Adenine + 5-Methylthio-5-deoxy-D-ribose 1-phosphate in the cytosol. 5'-methylthioadenosine phosphorylase (EC 2.4.2.28), no gene assigned.
- 5-Methylthio-5-deoxy-D-ribose 1-phosphate → 5-Methylthio-5-deoxy-D-ribulose 1-phosphate in the cytosol. 5-methylthioribose-1-phosphate isomerase (EC 5.3.1.23), no gene assigned.
- H2O + 4-Guanidinobutanamide → Ammonium + 4-Guanidinobutanoate in the cytosol. amidase (EC 3.5.1.4), no gene assigned.
- 4-Guanidinobutanal + NAD+ + H2O ⇌ 4-Guanidinobutanoate + NADH + H+ in the cytosol. 4 Guanidinobutanoate (EC 1.2.1.54), no gene assigned.
- 4-Guanidinobutanoate + H2O → 4-Aminobutanoate + Urea in the cytosol. 4-Guanidinobutanoate amidinohydrolase (EC 3.5.3.7), no gene assigned.
- 4-Aminobutanoate + 2-Oxoglutarate → L-Glutamate + Succinic semialdehyde in the cytosol. 4-aminobutyrate transaminase (EC 2.6.1.19), no gene assigned.
- Acetyl-CoA + L-Glutamate → H+ + N-Acetyl-L-glutamate + CoA in the cytosol. N-acetylglutamate synthase (EC 2.3.1.1), no gene assigned.
- ATP + N-Acetyl-L-glutamate → ADP + N-Acetyl-L-glutamyl 5-phosphate in the cytosol. acetylglutamate kinase (EC 2.7.2.8), no gene assigned.
- NADP+ + Phosphate + N-Acetyl-L-glutamate 5-semialdehyde ⇌ H+ + NADPH + N-Acetyl-L-glutamyl 5-phosphate in the cytosol. N-acetyl-g-glutamyl-phosphate reductase (EC 1.2.1.38), no gene assigned.
- N2-Acetyl-L-ornithine + 2-Oxoglutarate ⇌ L-Glutamate + N-Acetyl-L-glutamate 5-semialdehyde in the cytosol. acetylornithine transaminase (EC 2.6.1.11), no gene assigned.
- ATP + L-Glutamate → ADP + L-Glutamate 5-phosphate in the cytosol. glutamate 5-kinase (EC 2.7.2.11), no gene assigned.
- H+ + NADPH + L-Glutamate 5-phosphate → NADP+ + Phosphate + L-Glutamate 5-semialdehyde in the cytosol. glutamate-5-semialdehyde dehydrogenase (EC 1.2.1.41), no gene assigned.
- L-Glutamate 5-semialdehyde → H+ + H2O + 1-Pyrroline-5-carboxylate in the cytosol. L-glutamate 5-semialdehyde dehydratase (spontaneous), no gene assigned.
- 2 H+ + NADPH + 1-Pyrroline-5-carboxylate → NADP+ + L-Proline in the cytosol. pyrroline-5-carboxylate reductase(nadph) (EC 1.5.1.2), no gene assigned.
- FAD [cytosol] + L-Proline [cytosol] → H+ [cytosol] + FADH2 [extracellular space] + 1-Pyrroline-5-carboxylate [cytosol]. Proline dehydrogenase (EC 1.5.-.-, 1.5.99.8), no gene assigned.
- NAD+ + 2 H2O + 1-Pyrroline-5-carboxylate → H+ + NADH + L-Glutamate in the cytosol. 1-pyrroline-5-carboxylate dehydrogenase (EC 1.2.1.88, 1.5.1.12), no gene assigned.
- 2 H+ + NADH + 1-Pyrroline-5-carboxylate → NAD+ + L-Proline in the cytosol. pyrroline-5-carboxylate reductase(nadh) (EC 1.5.1.2, 1.5.99.8), no gene assigned.
- NAD+ + H2O + N4-Acetylaminobutanal → 2 H+ + NADH + 4-Acetamidobutanoate in the cytosol. N4-Acetylaminobutanal_NAD+ oxidoreductase (EC 1.2.1.3), no gene assigned.
- 2-Oxoglutarate + Ornithine → L-Glutamate + L-Glutamate 5-semialdehyde in the cytosol. ornithine transaminase (EC 2.6.1.13), no gene assigned.
- NAD+ + H2O + 4-Aminobutanal → 2 H+ + NADH + 4-Aminobutanoate in the cytosol. Aminobutyraldehyde dehydrogenase (EC 1.2.1.-, 1.2.1.19, 1.2.1.3), no gene assigned.
- H+ + S-Adenosyl-L-methionine → CO2 + S-Adenosylmethioninamine in the cytosol. adenosylmethionine decarboxylase (EC 4.1.1.50), no gene assigned.
- 2 ATP + H2O + Bicarbonate + L-Glutamine → 2 ADP + 2 H+ + Phosphate + L-Glutamate + Carbamoyl phosphate in the cytosol. carbamoyl-phosphate synthase (glutamine-hydrolysing) (EC 6.3.5.5), no gene assigned.
- NAD+ + 2 H2O + L-1-Pyrroline-3-hydroxy-5-carboxylate → H+ + NADH + L-erythro-4-Hydroxyglutamate in the cytosol. L-1-pyrroline-3-hydroxy-5-carboxylate dehydrogenase (EC 1.2.1.88, 1.5.1, 1.5.1.12), no gene assigned.
- 2-Oxoglutarate + L-erythro-4-Hydroxyglutamate → L-Glutamate + 4-Hydroxy-2-oxoglutarate in the cytosol. L-erythro-4-Hydroxyglutamate_2-oxoglutarate aminotransferase (EC 2.6.1.23), no gene assigned.